filtered-Reactions.tbl (DriesClose/Validation-PaRMMoSaHN): aliphatic glucosinolate biosynthesis, side chain elongation cycle
Organism: an organism or community that the file does not name
3 reactions and 1 gene.

reaction | equation | compartment | EC | gene rule | PMID
rxn00735_c0: (2R,3S)-3-methylmalate:NAD+ oxidoreductase | NAD + D-erythro-3-Methylmalate → CO2 + NADH + 2-Oxobutyrate | cytosol | 1.1.1.85 | KMAKEL_18085 | -
rxn03062_c0: 3-Isopropylmalate:NAD+ oxidoreductase | NAD + 3-Isopropylmalate ⇌ H+ + NADH + 2-isopropyl-3-oxosuccinate | cytosol | 1.1.1.85 | KMAKEL_18085 | -
rxn11245_c0: 3-isopropylmalate dehydrogenase | NAD + 3-Isopropylmalate → CO2 + NADH + 4MOP | cytosol | 1.1.1.85 | KMAKEL_18085 | -